712888.0 (lanl/friendlyNets): Phenylalanine, tyrosine and tryptophan biosynthesis
Organism: Actinobaculum sp. oral taxon 183
19 reactions and 17 genes.
The model file names no subsystems; reactions are grouped by the subsystem or pathway that their identifiers have in BiGG, VMH, KEGG or MetaCyc, so a group may be only a fragment of its pathway.

1. L-arogenate:NADP+ oxidoreductase (rxn00526_c0), EC 1.3.1.78, 1.3.1.79
   Pretyrosine + NADP -> L-Tyrosine + NADPH + CO2  (cytosol)
   Genes: ERH19824.1

2. ATP:shikimate 3-phosphotransferase (rxn01739_c0), EC 2.7.1.71
   Shikimate + ATP -> 3-phosphoshikimate + ADP + H+  (cytosol)
   Genes: ERH19858.1

3. Phosphoenolpyruvate:3-phosphoshikimate 5-O-(1-carboxyvinyl)-transferase (rxn02476_c0), EC 2.5.1.19
   Phosphoenolpyruvate + 3-phosphoshikimate <-> Phosphate + 5-O--1-Carboxyvinyl-3-phosphoshikimate  (cytosol)
   Genes: ERH18812.1

4. 5-O-(1-Carboxyvinyl)-3-phosphoshikimate phosphate-lyase (chorismate-forming) (rxn01255_c0), EC 4.2.3.5
   5-O--1-Carboxyvinyl-3-phosphoshikimate -> Phosphate + Chorismate  (cytosol)
   Genes: ERH19857.1

5. Chorismate pyruvate-lyase (amino-accepting) (rxn00727_c0), EC 4.1.3.27
   L-Glutamine + Chorismate -> Anthranilate + Pyruvate + L-Glutamate + H+  (cytosol)
   Genes: ERH19767.1 and ERH20201.1

6. N-(5-Phospho-D-ribosyl)anthranilate:pyrophosphate phosphoribosyl-transferase (rxn00791_c0), EC 2.4.2.18
   Anthranilate + PRPP -> N-5-phosphoribosyl-anthranilate + PPi + H+  (cytosol)
   Genes: ERH16643.1

7. Chorismate pyruvatemutase (rxn01256_c0), EC 5.4.99.5
   Chorismate -> Prephenate  (cytosol)
   Genes: ERH19912.1 or ERH14257.1

8. Prephenate:NAD+ oxidoreductase(decarboxylating) (rxn01268_c0), EC 1.3.1.12
   Prephenate + NAD -> p-hydroxyphenylpyruvate + NADH + CO2  (cytosol)
   Genes: ERH18812.1

9. prephenate hydro-lyase (decarboxylating; phenylpyruvate-forming) (rxn01000_c0), EC 4.2.1.51, 4.2.1.91
   H+ + Prephenate -> Phenylpyruvate + H2O + CO2  (cytosol)
   Genes: ERH19912.1 or ERH14257.1

10. chorismate pyruvate-lyase (amino-accepting; anthranilate-forming) (rxn00726_c0), EC 4.1.3.27
   NH3 + Chorismate -> H2O + Pyruvate + H+ + Anthranilate  (cytosol)
   Genes: ERH19767.1 and ERH20201.1

11. Shikimate:NADP+ 3-oxidoreductase (rxn01740_c0), EC 1.1.1.25, 1.1.1.282
   NADP + Shikimate <-> 3-Dehydroshikimate + NADPH + H+  (cytosol)
   Genes: ERH19349.1

12. Phosphoenolpyruvate:D-erythrose-4-phosphate C-(1-carboxyvinyl)transferase (phosphate hydrolysing, 2-carboxy-2-oxoethyl-forming) (rxn01332_c0), EC 2.5.1.54, 4.1.2.15
   H2O + Phosphoenolpyruvate + D-Erythrose4-phosphate -> Phosphate + DAHP  (cytosol)
   Genes: ERH16647.1

13. 2-Dehydro-3-deoxy-D-arabino-heptonate 7-phosphate phosphate-lyase (cyclyzing) (rxn02212_c0), EC 4.2.3.4
   DAHP -> 5-Dehydroquinate + Phosphate  (cytosol)
   Genes: ERH14536.1

14. 3-Dehydroquinate hydro-lyase (rxn02213_c0), EC 4.2.1.10
   5-Dehydroquinate -> H2O + 3-Dehydroshikimate  (cytosol)
   Genes: ERH18785.1

15. 1-(2-Carboxyphenylamino)-1-deoxy-D-ribulose-5-phosphate carboxy-lyase(cyclizing) (rxn02507_c0), EC 4.1.1.48
   1-(2-carboxyphenylamino)-1-deoxyribulose 5-phosphate + H+ -> H2O + CO2 + Indoleglycerol phosphate  (cytosol)
   Genes: ERH19766.1

16. (1S,2R)-1-C-(indol-3-yl)glycerol 3-phosphate D-glyceraldehyde-3-phosphate-lyase (rxn01682_c0), EC 4.1.2.8, 4.2.1.20
   Indoleglycerol phosphate <-> Glyceraldehyde3-phosphate + indol  (cytosol)
   Genes: ERH19765.1 and ERH19764.1

17. L-serine hydro-lyase (adding indole; L-tryptophan-forming) (rxn00474_c0), EC 4.2.1.122, 4.2.1.20
   L-Serine + indol -> L-Tryptophan + H2O  (cytosol)
   Genes: ERH19765.1 and ERH19764.1

18. L-arogenate:NAD+ oxidoreductase (rxn00525_c0), EC 1.3.1.43, 1.3.1.79
   NAD + Pretyrosine -> NADH + CO2 + L-Tyrosine  (cytosol)
   Genes: ERH19824.1

19. 2-amino-3,7-dideoxy-D-threo-hept-6-ulosonate synthase (rxn15748_c0), EC 2.2.1.-, 2.2.1.10, 4.1.2.-
   6-deoxy-5-ketofructose 1-phosphate + L-Aspartate4-semialdehyde <-> Hydroxypyruvaldehyde phosphate + 2-Amino-3,7-dideoxy-D-threo-hept-6-ulosonic acid  (cytosol)
   Genes: ERH20303.1

Genes: ERH19765.1, ERH19764.1, ERH19824.1, ERH19858.1, ERH18812.1, ERH14536.1, ERH19767.1, ERH20201.1, ERH19912.1, ERH14257.1, ERH19349.1, ERH19857.1, ERH16643.1, ERH18785.1, ERH16647.1, ERH19766.1, ERH20303.1